Pyruvate metabolism in Bifidobacterium asteroides PRL2011
Subsystem of AGORA2 Bifidobacterium asteroides PRL2011, a genome-scale metabolic model of Bifidobacterium asteroides PRL2011, version 2.01. It holds 15 reactions and 14 genes.

reaction | equation | compartment | EC | gene rule | PMID
acetaldehyde dehydrogenase (acetylating) | Acetaldehyde + CoA + NAD+ <=> Acetyl-CoA + H+ + NADH | cytosol | 1.2.1.10 | BAST_RS06905 | -
Acetyl-CoA:carbon-dioxide ligase (ADP-forming) | Acetyl-CoA + Carboxybiotin-carboxyl-carrier protein => Holocarboxylase (biotin covalent bound to Lys residue of apoC) + Malonyl-CoA | cytosol | 6.4.1.2 | BAST_RS07325 and BAST_RS07325 | -
phosphotransacetylase | Acetyl-CoA + phosphate <=> Acetyl phosphate + CoA | cytosol | 2.3.1.8 | BAST_RS04725 | -
acetate kinase | Acetate + ATP <=> Acetyl phosphate + ADP | cytosol | 2.7.2.1 | BAST_RS04730 | -
acetoin dehydrogenase | (R)-Acetoin + NAD+ => Diacetyl + H+ + NADH | cytosol | 1.1.1.5 | BAST_RS06290 | -
alcohol dehydrogenase (glycerol) | D-Glyceraldehyde + H+ + NADH <=> Glycerol + NAD+ | cytosol | 1.1.1.1 | BAST_RS06905 or BAST_RS05840 or BAST_RS02240 or BAST_RS03990 | -
D-Lactate dehydrogenase irreversible | 2 Ferricytochrome c + D-lactate => 2 Ferrocytochrome C + 2 H+ + Pyruvate | cytosol | 1.1.2.4, 1.1.2.5 | BAST_RS04665 | -
D-Lactate Dehydrogenase | D-lactate + NAD+ <=> H+ + NADH + Pyruvate | cytosol | 1.1.1.28 | BAST_RS04665 | -
pyruvate formate lyase | CoA + Pyruvate => Acetyl-CoA + Formate | cytosol | 2.3.1.54 | BAST_RS03470 or BAST_RS03475 | -
pyruvate oxidase | H+ + O2 + phosphate + Pyruvate => Acetyl phosphate + CO2 + Hydrogen peroxide | cytosol | 1.2.3.3 | BAST_RS07445 | -
D-lactate dehydrogenase | D-lactate + Ubiquinone-8 => Pyruvate + Ubiquinol-8 | cytosol | 1.1.2.4 | BAST_RS04665 | -
L-Lactate dehydrogenase, irreversible | 2 Ferricytochrome c + L-lactate => 2 Ferrocytochrome C + 2 H+ + Pyruvate | cytosol | - | BAST_RS02720 | -
L-Lactate dehydrogenase (ubiquinone) | L-lactate + Ubiquinone-8 => Pyruvate + Ubiquinol-8 | cytosol | 1.1.2.3 | BAST_RS02720 | -
L-Lactate dehydrogenase (menaquinone) | L-lactate + Menaquinone 8 => Menaquinol 8 + Pyruvate | cytosol | 1.1.2.3 | BAST_RS02720 | -
phosphoenolpyruvate carboxylase, reversible | H+ + Oxaloacetate + phosphate <=> CO2 + H2O + Phosphoenolpyruvate | cytosol | 4.1.1.31 | BAST_RS00320 | -